# Cardiolipin Biosynthesis CL(8:0/i-12:0/i-21:0/i-22:0) (SMP0552930)

Organism: Bos taurus
Category: Metabolite Pathway / Metabolic
Propagated by homology from SMP0375101

## Summary
Cardiolipin (CL) is an important component of the inner mitochondrial membrane where it constitutes about 20% of the total lipid composition. It is essential for the optimal function of numerous enzymes that are involved in mitochondrial energy metabolism (Wikipedia). Cardiolipin biosynthesis occurs mainly in the mitochondria, but there also exists an alternative synthesis route for CDP-diacylglycerol that takes place in the endoplasmic reticulum. This second route may supplement this pathway. All membrane-localized enzymes are coloured dark green in the image. First, dihydroxyacetone phosphate (or glycerone phosphate) from glycolysis is used by the cytosolic enzyme glycerol-3-phosphate dehydrogenase [NAD(+)] to synthesize sn-glycerol 3-phosphate. Second, the mitochondrial outer membrane enzyme glycerol-3-phosphate acyltransferase esterifies an acyl-group to the sn-1 position of sn-glycerol 3-phosphate to form 1-acyl-sn-glycerol 3-phosphate (lysophosphatidic acid or LPA). Third, the enzyme 1-acyl-sn-glycerol-3-phosphate acyltransferase converts LPA into phosphatidic acid (PA or 1,2-diacyl-sn-glycerol 3-phosphate) by esterifying an acyl-group to the sn-2 position of the glycerol backbone. PA is then transferred to the inner mitochondrial membrane to continue cardiolipin synthesis. Fourth, magnesium-dependent phosphatidate cytidylyltransferase catalyzes the conversion of PA into CDP-diacylglycerol. Fifth, CDP-diacylglycerol--glycerol-3-phosphate 3-phosphatidyltransferase synthesizes phosphatidylglycerophosphate (PGP). Sixth, phosphatidylglycerophosphatase and protein-tyrosine phosphatase dephosphorylates PGP to form phosphatidylglycerol (PG). Last, cardiolipin synthase catalyzes the synthesis of cardiolipin by transferring a phosphatidyl group from a second CDP-diacylglycerol to PG. It requires a divalent metal cation cofactor.

## Reactions among these elements
1. Dihydroxyacetone phosphate + NADH => Glycerol 3-phosphate + NAD; enzyme: Glycerol-3-phosphate dehydrogenase [NAD(+)], cytoplasmic (GPD1)
2. Octanoyl-CoA + Glycerol 3-phosphate => Coenzyme A + LysoPA(8:0/0:0); enzyme: Glycerol-3-phosphate acyltransferase (GNPAT)
3. LysoPA(8:0/0:0) + Isododecanoyl-CoA => Coenzyme A + PA(8:0/i-12:0); enzyme: 1-Acyl-sn-glycerol-3-phosphate acyltransferase epsilon

## Proteins
Glycerol-3-phosphate dehydrogenase [NAD(+)], cytoplasmic (GPD1, Q5EA88); Glycerol-3-phosphate dehydrogenase [NAD(+)], cytoplasmic (GPD1, Q2HJE6); Phosphatidate cytidylyltransferase 2 (CDS2, A0JNC1); CDP-diacylglycerol--glycerol-3-phosphate 3-phosphatidyltransferase, mitochondrial (PGS1, Q2KJ28); Glycerol-3-phosphate acyltransferase; 1-Acyl-sn-glycerol-3-phosphate acyltransferase epsilon; Phosphatidylglycerophosphatase and protein-tyrosine phosphatase 1; Cardiolipin synthase

## Genes in the diagram
GPAM, AGPAT4, PTPMT1, CRLS1

## Metabolites
CDP-DG(i-21:0/i-22:0); Coenzyme A; Cytidine monophosphate; Cytidine triphosphate; Dihydroxyacetone phosphate; Glycerol 3-phosphate; Hydrogen Ion; Isododecanoyl-CoA; LysoPA(8:0/0:0); NAD; NADH; Octanoyl-CoA; PA(8:0/i-12:0); PG(16:0/16:0); Phosphate; Pyrophosphate; Water

## References
PMID 16305752, PMID 16276094, PMID 19393038